Membrane Lipid Metabolism in Cereibacter sphaeroides ATCC 17029
Subsystem of Rhodobacter sphaeroides ATCC 17029 (jmcamza/biotech-strains-gems), a genome-scale metabolic model of Cereibacter sphaeroides ATCC 17029. It holds 57 reactions and 32 genes.
The model file names no subsystems; reactions are grouped by the subsystem or pathway that their identifiers have in BiGG, VMH, KEGG or MetaCyc, so a group may be only a fragment of its pathway.

- Butanoyl-CoA + FAD ⇌ Crotonoyl-CoA + FADH2 in the cytosol. Acyl-CoA dehydrogenase (butanoyl-CoA) (EC 1.3.99.3), encoded by WP_011840659.1 or WP_011841236.1 or WP_011842743.1.
- (S)-3-Hydroxybutanoyl-CoA ⇌ Crotonoyl-CoA + H2O in the cytosol. 3-hydroxyacyl-CoA dehydratase (3-hydroxybutanoyl-CoA) (EC 4.2.1.55), encoded by WP_002721912.1 or WP_011842152.1 or WP_011842425.1 or WP_011842447.1 or WP_011842519.1.
- FAD + Hexanoyl-CoA (n-C6:0CoA) ⇌ FADH2 + Trans-Hex-2-enoyl-CoA in the cytosol. Acyl-CoA dehydrogenase (hexanoyl-CoA) (EC 1.3.99.3), encoded by WP_011840659.1 or WP_011841236.1 or WP_011842743.1.
- (S)-3-Hydroxyhexanoyl-CoA ⇌ H2O + Trans-Hex-2-enoyl-CoA in the cytosol. 3-hydroxyacyl-CoA dehydratase (3-hydroxyhexanoyl-CoA) (EC 4.2.1.74), encoded by WP_002721912.1 or WP_011842425.1 or WP_011842447.1 or WP_011842448.1 or WP_011842519.1.
- FAD + Octanoyl-CoA (n-C8:0CoA) ⇌ FADH2 + Trans-Oct-2-enoyl-CoA in the cytosol. Acyl-CoA dehydrogenase (octanoyl-CoA) (EC 1.3.99.3), encoded by WP_011840659.1 or WP_011841236.1.
- (S)-3-Hydroxyoctanoyl-CoA ⇌ H2O + Trans-Oct-2-enoyl-CoA in the cytosol. 3-hydroxyacyl-CoA dehydratase (3-hydroxyoctanoyl-CoA) (EC 4.2.1.74), encoded by WP_002721912.1 or WP_011842425.1 or WP_011842447.1 or WP_011842448.1 or WP_011842519.1.
- Dodecanoyl-CoA (n-C12:0CoA) + FAD → Trans-Dodec-2-enoyl-CoA + FADH2 in the cytosol. Acyl-CoA dehydrogenase (dodecanoyl-CoA) (EC 1.3.99.3), encoded by WP_011840659.1 or WP_011841236.1.
- (S)-3-Hydroxydodecanoyl-CoA ⇌ Trans-Dodec-2-enoyl-CoA + H2O in the cytosol. 3-hydroxyacyl-CoA dehydratase (3-hydroxydodecanoyl-CoA) (EC 4.2.1.74), encoded by WP_002721912.1 or WP_011842425.1 or WP_011842447.1 or WP_011842519.1.
- FAD + Tetradecanoyl-CoA (n-C14:0CoA) ⇌ FADH2 + Trans-Tetradec-2-enoyl-CoA in the cytosol. Acyl-CoA dehydrogenase (tetradecanoyl-CoA) (EC 1.3.99.3), encoded by WP_011840659.1 or WP_011841236.1.
- Tetradecenoyl-CoA (n-C14:1CoA) ⇌ Trans-Tetradec-2-enoyl-CoA in the cytosol. 3-cis-2-trans-enoyl-CoA isomerase (EC 5.3.3.8), encoded by WP_011841170.1 or WP_011842425.1 or WP_011842447.1 or WP_011842519.1.
- (S)-3-Hydroxytetradecanoyl-CoA ⇌ H2O + Trans-Tetradec-2-enoyl-CoA in the cytosol. 3-hydroxyacyl-CoA dehydratase (3-hydroxytetradecanoyl-CoA) (EC 4.2.1.74), encoded by WP_002721912.1 or WP_011842425.1 or WP_011842447.1 or WP_011842448.1 or WP_011842519.1.
- FAD + Stearoyl-CoA (n-C18:0CoA) ⇌ FADH2 + Trans-Octadec-2-enoyl-CoA in the cytosol. Acyl-CoA dehydrogenase (octadecanoyl-CoA), encoded by WP_011840659.1 or WP_011841236.1.
- Octadecenoyl-CoA (n-C18:1CoA) ⇌ Trans-Octadec-2-enoyl-CoA in the cytosol. 3-cis-2-trans-enoyl-CoA isomerase (EC 5.3.3.8), encoded by WP_011841170.1 or WP_011842425.1 or WP_011842447.1 or WP_011842519.1.
- (S)-3-Hydroxyoctadecanoyl-CoA ⇌ H2O + Trans-Octadec-2-enoyl-CoA in the cytosol. 3-hydroxyacyl-CoA dehydratase (3-hydroxyoctadecanoyl-CoA) (EC 4.2.1.134), encoded by WP_011842425.1 or WP_011842447.1 or WP_011842519.1.
- Hexadecenoyl-CoA (n-C16:1CoA) ⇌ Trans-Hexadec-2-enoyl-CoA in the cytosol. 3-cis-2-trans-enoyl-CoA isomerase (EC 5.3.3.8), encoded by WP_011841170.1 or WP_011842425.1 or WP_011842447.1 or WP_011842519.1.
- FAD + Palmitoyl-CoA (n-C16:0CoA) ⇌ FADH2 + Trans-Hexadec-2-enoyl-CoA in the cytosol. Acyl-CoA dehydrogenase (hexadecanoyl-CoA) (EC 1.3.99.3), encoded by WP_011840659.1 or WP_011841236.1.
- (S)-3-Hydroxyhexadecanoyl-CoA ⇌ H2O + Trans-Hexadec-2-enoyl-CoA in the cytosol. 3-hydroxyacyl-CoA dehydratase (3-hydroxyhexadecanoyl-CoA) (EC 4.2.1.74), encoded by WP_002721912.1 or WP_011842425.1 or WP_011842447.1 or WP_011842448.1 or WP_011842519.1.
- 2 Acetyl-CoA ⇌ Acetoacetyl-CoA + CoA in the cytosol. Acetyl-CoA C-acetyltransferase (EC 2.3.1.9), encoded by WP_011840657.1 or WP_011841641.1 or WP_011842153.1 or WP_043827862.1.
- Acetoacetyl-CoA + H+ + NADH ⇌ (S)-3-Hydroxybutanoyl-CoA + NAD+ in the cytosol. 3-hydroxyacyl-CoA dehydrogenase (acetoacetyl-CoA) (EC 1.1.1.35), encoded by WP_002722439.1.
- (S)-3-Hydroxybutanoyl-CoA + NAD+ → Acetoacetyl-CoA + H+ + NADH in the cytosol. 3-hydroxyacyl-CoA dehydrogenase (acetoacetyl-CoA) (EC 1.1.1.35), encoded by WP_009561373.1 or WP_011841170.1 or WP_011842152.1.
- Acetoacetyl-CoA + CoA → 2 Acetyl-CoA in the cytosol. 3-ketoacyl-CoA thiolase (EC 2.3.1.9), encoded by WP_011842744.1.
- Acetyl-CoA + Butanoyl-CoA ⇌ 3-Oxohexanoyl-CoA + CoA in the cytosol. Acetyl-CoA C-acyltransferase (butanoyl-CoA) (r) (EC 2.3.1.9), encoded by WP_011840657.1 or WP_043827862.1.
- 3-Oxohexanoyl-CoA + H+ + NADH ⇌ (S)-3-Hydroxyhexanoyl-CoA + NAD+ in the cytosol. 3-hydroxyacyl-CoA dehydrogenase (3-oxohexanoyl-CoA) (EC 1.1.1.35), encoded by WP_002722439.1.
- (S)-3-Hydroxyhexanoyl-CoA + NAD+ → 3-Oxohexanoyl-CoA + H+ + NADH in the cytosol. 3-hydroxyacyl-CoA dehydrogenase (3-oxohexanoyl-CoA) (EC 1.1.1.35), encoded by WP_009561373.1 or WP_011841170.1.
- Acetyl-CoA + Hexanoyl-CoA (n-C6:0CoA) ⇌ 3-Oxooctanoyl-CoA + CoA in the cytosol. Acetyl-CoA C-acyltransferase (hexanoyl-CoA) (r) (EC 2.3.1.9), encoded by WP_011840657.1.
- 3-Oxooctanoyl-CoA + H+ + NADH ⇌ (S)-3-Hydroxyoctanoyl-CoA + NAD+ in the cytosol. 3-hydroxyacyl-CoA dehydrogenase (3-oxooctanoyl-CoA) (EC 1.1.1.35), encoded by WP_002722439.1.
- (S)-3-Hydroxyoctanoyl-CoA + NAD+ → 3-Oxooctanoyl-CoA + H+ + NADH in the cytosol. 3-hydroxyacyl-CoA dehydrogenase (3-oxooctanoyl-CoA) (EC 1.1.1.35), encoded by WP_009561373.1 or WP_011841170.1.
- Acetyl-CoA + Octanoyl-CoA (n-C8:0CoA) ⇌ 3-Oxodecanoyl-CoA + CoA in the cytosol. Acetyl-CoA C-acyltransferase (octanoyl-CoA) (r) (EC 2.3.1.9), encoded by WP_011840657.1.
- 3-Oxodecanoyl-CoA + H+ + NADH ⇌ (S)-3-Hydroxydecanoyl-CoA + NAD+ in the cytosol. 3-hydroxyacyl-CoA dehydrogenase (3-oxodecanoyl-CoA) (EC 1.1.1.35), encoded by WP_002722439.1.
- (S)-3-Hydroxydecanoyl-CoA ⇌ Trans-Dec-2-enoyl-CoA + H2O in the cytosol. 3-hydroxyacyl-CoA dehydratase (3-hydroxydecanoyl-CoA) (EC 4.2.1.74), encoded by WP_002721912.1 or WP_011842425.1 or WP_011842447.1 or WP_011842448.1 or WP_011842519.1.
- Decanoyl-CoA (n-C10:0CoA) + FAD ⇌ Trans-Dec-2-enoyl-CoA + FADH2 in the cytosol. Acyl-CoA dehydrogenase (decanoyl-CoA) (EC 1.3.99.3), encoded by WP_011840659.1 or WP_011841236.1.
- (S)-3-Hydroxydecanoyl-CoA + NAD+ → 3-Oxodecanoyl-CoA + H+ + NADH in the cytosol. 3-hydroxyacyl-CoA dehydrogenase (3-oxodecanoyl-CoA) (EC 1.1.1.35), encoded by WP_009561373.1 or WP_011841170.1.
- Acetyl-CoA + Dodecanoyl-CoA (n-C12:0CoA) ⇌ 3-Oxotetradecanoyl-CoA + CoA in the cytosol. Acetyl-CoA C-acyltransferase (dodecanoyl-CoA) (r) (EC 2.3.1.9), encoded by WP_011840657.1.
- 3-Oxotetradecanoyl-CoA + H+ + NADH ⇌ (S)-3-Hydroxytetradecanoyl-CoA + NAD+ in the cytosol. 3-hydroxyacyl-CoA dehydrogenase (3-oxotetradecanoyl-CoA) (EC 1.1.1.35), encoded by WP_002722439.1.
- (S)-3-Hydroxytetradecanoyl-CoA + NAD+ → 3-Oxotetradecanoyl-CoA + H+ + NADH in the cytosol. 3-hydroxyacyl-CoA dehydrogenase (3-oxotetradecanoyl-CoA) (EC 1.1.1.35), encoded by WP_009561373.1 or WP_011841170.1.
- Acetyl-CoA + Tetradecanoyl-CoA (n-C14:0CoA) ⇌ 3-Oxohexadecanoyl-CoA + CoA in the cytosol. Acetyl-CoA C-acyltransferase (tetradecanoyl-CoA) (r) (EC 2.3.1.9), encoded by WP_011840657.1.
- 3-Oxohexadecanoyl-CoA + H+ + NADH ⇌ (S)-3-Hydroxyhexadecanoyl-CoA + NAD+ in the cytosol. 3-hydroxyacyl-CoA dehydrogenase (3-oxohexadecanoyl-CoA) (EC 1.1.1.35), encoded by WP_002722439.1.
- (S)-3-Hydroxyhexadecanoyl-CoA + NAD+ → 3-Oxohexadecanoyl-CoA + H+ + NADH in the cytosol. 3-hydroxyacyl-CoA dehydrogenase (3-oxohexadecanoyl-CoA) (EC 1.1.1.35), encoded by WP_009561373.1 or WP_011841170.1.
- 3-Oxooctadecanoyl-CoA + CoA ⇌ Acetyl-CoA + Palmitoyl-CoA (n-C16:0CoA) in the cytosol. Acetyl-CoA acyltransferase (hexadecanoyl-CoA), (r), encoded by WP_011840657.1.
- Acetyl-CoA + ATP + Bicarbonate → ADP + H+ + Malonyl-CoA + Phosphate in the cytosol. Acetyl-CoA carboxylase (EC 6.4.1.2), encoded by WP_002720335.1 and WP_002720336.1 and WP_002722606.1 and WP_011841767.1.
- Acyl carrier protein + Malonyl-CoA ⇌ CoA + Malonyl-[acyl-carrier protein] in the cytosol. Malonyl-CoA-ACP transacylase (EC 2.3.1.86), encoded by WP_011840957.1 or WP_011841985.1.
- Acetoacetyl-ACP + 14 H+ + 4 Malonyl-[acyl-carrier protein] + 10 NADPH → 4 Acyl carrier protein + 4 CO2 + Dodecanoyl-ACP (n-C12:0ACP) + 5 H2O + 10 NADP+ in the cytosol. Fatty acid biosynthesis (n-C12:0), encoded by (WP_002719509.1 and WP_002719864.1 and WP_011840816.1 and WP_011840817.1) or (WP_002719509.1 and WP_002719864.1 and WP_011840816.1 and WP_011842739.1) or (WP_002719509.1 and WP_011840816.1 and WP_011840817.1 and WP_011842740.1) or (WP_002719509.1 and WP_011840816.1 and WP_011842739.1 and WP_011842740.1).
- Acyl carrier protein + Acetyl-CoA ⇌ Acetyl-ACP + CoA in the cytosol. Acetyl-CoA ACP transacylase (EC 2.3.1.86), encoded by WP_011840817.1 or WP_011840909.1 or WP_011842739.1 or (WP_002719616.1 and WP_011840909.1).
- Acetyl-ACP + H+ + Malonyl-[acyl-carrier protein] → Acyl carrier protein + Acetoacetyl-ACP + CO2 in the cytosol. Beta-ketoacyl-ACP synthase (EC 2.3.1.86), encoded by WP_011840817.1 or WP_011840909.1 or WP_011841003.1 or WP_011842739.1.
- Acetoacetyl-ACP + 17 H+ + 5 Malonyl-[acyl-carrier protein] + 12 NADPH → 5 Acyl carrier protein + 5 CO2 + 6 H2O + Myristoyl-ACP (n-C14:0ACP) + 12 NADP+ in the cytosol. Fatty acid biosynthesis (n-C14:0), encoded by (WP_002719509.1 and WP_002719864.1 and WP_011840816.1 and WP_011840817.1) or (WP_002719509.1 and WP_002719864.1 and WP_011840816.1 and WP_011842739.1) or (WP_002719509.1 and WP_011840816.1 and WP_011840817.1 and WP_011842740.1) or (WP_002719509.1 and WP_011840816.1 and WP_011842739.1 and WP_011842740.1).
- Acetoacetyl-ACP + 16 H+ + 5 Malonyl-[acyl-carrier protein] + 11 NADPH → 5 Acyl carrier protein + 5 CO2 + 6 H2O + 11 NADP+ + Cis-tetradec-7-enoyl-[acyl-carrier protein] (n-C14:1) in the cytosol. Fatty acid biosynthesis (n-C14:1), encoded by WP_002719509.1 and WP_002719864.1 and WP_011840816.1 and WP_011842739.1 and WP_011842740.1.
- Acetoacetyl-ACP + 20 H+ + 6 Malonyl-[acyl-carrier protein] + 14 NADPH → 6 Acyl carrier protein + 6 CO2 + 7 H2O + 14 NADP+ + Palmitoyl-ACP (n-C16:0ACP) in the cytosol. Fatty acid biosynthesis (n-C16:0), encoded by (WP_002719509.1 and WP_002719864.1 and WP_011840816.1 and WP_011840817.1) or (WP_002719509.1 and WP_002719864.1 and WP_011840816.1 and WP_011842739.1) or (WP_002719509.1 and WP_011840816.1 and WP_011840817.1 and WP_011842740.1) or (WP_002719509.1 and WP_011840816.1 and WP_011842739.1 and WP_011842740.1).
- Acetoacetyl-ACP + 19 H+ + 6 Malonyl-[acyl-carrier protein] + 13 NADPH → 6 Acyl carrier protein + 6 CO2 + 7 H2O + Cis-hexadec-9-enoyl-[acyl-carrier protein] (n-C16:1) + 13 NADP+ in the cytosol. Fatty acid biosynthesis (n-C16:1), encoded by WP_002719509.1 and WP_002719864.1 and WP_011840816.1 and WP_011842739.1 and WP_011842740.1.
- Acetoacetyl-ACP + 22 H+ + 7 Malonyl-[acyl-carrier protein] + 15 NADPH → 7 Acyl carrier protein + 7 CO2 + 8 H2O + 15 NADP+ + Cis-octadec-11-enoyl-[acyl-carrier protein] (n-C18:1) in the cytosol. Fatty acid biosynthesis (n-C18:1), encoded by WP_002719509.1 and WP_002719864.1 and WP_011840816.1 and WP_011840817.1 and WP_011842739.1 and WP_011842740.1.
- Dodecanoyl-ACP (n-C12:0ACP) + 2 H+ + Malonyl-[acyl-carrier protein] + NADPH → (R)-3-Hydroxytetradecanoyl-[acyl-carrier protein] + Acyl carrier protein + CO2 + NADP+ in the cytosol. 3-hydroxy-myristoyl-ACP synthesis, encoded by (WP_011840816.1 and WP_011840817.1) or (WP_011840816.1 and WP_011842739.1).
- Acetyl-CoA + H+ + Malonyl-[acyl-carrier protein] → Acetoacetyl-ACP + CO2 + CoA in the cytosol. Beta-ketoacyl-ACP synthase (2) (EC 2.3.1.180), encoded by WP_011840817.1 or WP_011840909.1.
- H+ + Malonyl-[acyl-carrier protein] → Acetyl-ACP + CO2 in the cytosol. Malonyl-ACP decarboxylase (EC 4.1.1.87), encoded by WP_011840817.1 or WP_011840909.1 or WP_011841003.1 or WP_011842739.1.
- 3-Oxododecanoyl-CoA + CoA → Acetyl-CoA + Decanoyl-CoA (n-C10:0CoA) in the cytosol. Acetyl-CoA C-acyltransferase (decanoyl-CoA) (r) (EC 2.3.1.9), encoded by WP_011840657.1.
- 3-Oxododecanoyl-CoA + H+ + NADH ⇌ (S)-3-Hydroxydodecanoyl-CoA + NAD+ in the cytosol. 3-hydroxyacyl-CoA dehydrogenase (3-oxododecanoyl-CoA) (EC 1.1.1.35), encoded by WP_002722439.1.
- (S)-3-Hydroxydodecanoyl-CoA + NAD+ → 3-Oxododecanoyl-CoA + H+ + NADH in the cytosol. 3-hydroxyacyl-CoA dehydrogenase (3-oxododecanoyl-CoA) (EC 1.1.1.35), encoded by WP_009561373.1 or WP_011841170.1.
- 3-Oxooctadecanoyl-CoA + H+ + NADH ⇌ (S)-3-Hydroxyoctadecanoyl-CoA + NAD+ in the cytosol. 3-hydroxyacyl-CoA dehydrogenase (3-oxooctadecanoyl-CoA), peroxisomal (EC 1.1.1.35), encoded by WP_002722439.1.
- (S)-3-Hydroxyoctadecanoyl-CoA + NAD+ → 3-Oxooctadecanoyl-CoA + H+ + NADH in the cytosol. 3-hydroxyacyl-CoA dehydrogenase (3-oxooctadecanoyl-CoA) (EC 1.1.1.35), encoded by WP_011841170.1.